A KEGG organism pathway
Organism: Verrucomicrobium sp. GAS474 (Prokaryotes > Bacteria > Verrucomicrobiota > Verrucomicrobium) (part 1 of 2)
The steps and any description are KEGG's general ones. This genome's genes are matched to them by orthology.

## Reaction sequence 1
Step 1: beta-D-Glucose 6-phosphate <=> D-Glucono-1,5-lactone 6-phosphate. beta-D-Glucose 6-phosphate + NADP+ <=> D-Glucono-1,5-lactone 6-phosphate + NADPH + H+ (R02736, EC 1.1.1.363, 1.1.1.49). Catalysed by glucose-6-phosphate 1-dehydrogenase: SAMN05444156_2715. Alternatively: beta-D-Glucose 6-phosphate + NAD+ <=> D-Glucono-1,5-lactone 6-phosphate + NADH + H+ (R10907, EC 1.1.1.363). Catalysed by glucose-6-phosphate 1-dehydrogenase: SAMN05444156_2715.
Step 2: D-Glucono-1,5-lactone 6-phosphate <=> 6-Phospho-D-gluconate. D-Glucono-1,5-lactone 6-phosphate + H2O <=> 6-Phospho-D-gluconate (R02035, EC 3.1.1.31). Catalysed by 6-phosphogluconolactonase: SAMN05444156_0072; 6-phosphogluconolactonase: SAMN05444156_0354.
Step 3: 6-Phospho-D-gluconate <=> D-Ribulose 5-phosphate. 6-Phospho-D-gluconate + NADP+ <=> D-Ribulose 5-phosphate + CO2 + NADPH + H+ (R01528, EC 1.1.1.44). Catalysed by 6-phosphogluconate dehydrogenase: SAMN05444156_2714. Alternatively: 6-Phospho-D-gluconate + NAD+ <=> D-Ribulose 5-phosphate + CO2 + NADH + H+ (R10221, EC 1.1.1.343). Catalysed by 6-phosphogluconate dehydrogenase: SAMN05444156_2714.
Step 4: D-Ribulose 5-phosphate <=> D-Xylulose 5-phosphate (R01529, EC 5.1.3.1). Catalysed by ribulose-phosphate 3-epimerase: SAMN05444156_2982.
Step 5: From the product of step 3: D-Ribulose 5-phosphate <=> D-Ribose 5-phosphate. D-Ribose 5-phosphate <=> D-Ribulose 5-phosphate (R01056, EC 5.3.1.6). Catalysed by ribose 5-phosphate isomerase B: SAMN05444156_2492, SAMN05444156_2958.
Step 6: D-Ribose 5-phosphate + D-Xylulose 5-phosphate <=> Sedoheptulose 7-phosphate + D-Glyceraldehyde 3-phosphate. Sedoheptulose 7-phosphate + D-Glyceraldehyde 3-phosphate <=> D-Ribose 5-phosphate + D-Xylulose 5-phosphate (R01641, EC 2.2.1.1). Catalysed by transketolase: SAMN05444156_0662.
Step 7: Sedoheptulose 7-phosphate + D-Glyceraldehyde 3-phosphate <=> D-Erythrose 4-phosphate + D-Fructose 6-phosphate (R08575, EC 2.2.1.2). Catalysed by transaldolase: SAMN05444156_2582.
Step 8: D-Erythrose 4-phosphate + D-Xylulose 5-phosphate <=> D-Fructose 6-phosphate + D-Glyceraldehyde 3-phosphate. D-Fructose 6-phosphate + D-Glyceraldehyde 3-phosphate <=> D-Erythrose 4-phosphate + D-Xylulose 5-phosphate (R01067, EC 2.2.1.1). Catalysed by transketolase: SAMN05444156_0662.
Step 9: D-Fructose 6-phosphate <=> alpha-D-Glucose 6-phosphate. alpha-D-Glucose 6-phosphate <=> D-Fructose 6-phosphate (R13199, EC 5.3.1.9). Catalysed by glucose-6-phosphate isomerase: SAMN05444156_1593, SAMN05444156_2497; glucose-6-phosphate isomerase, archaeal: SAMN05444156_1267.
Step 10: alpha-D-Glucose 6-phosphate <=> beta-D-Glucose 6-phosphate (R02739, EC 5.3.1.9). Catalysed by glucose-6-phosphate isomerase: SAMN05444156_1593, SAMN05444156_2497; glucose-6-phosphate isomerase, archaeal: SAMN05444156_1267.

## Reaction sequence 2
Step 1: Acetyl-CoA <=> Acetyl phosphate. Acetyl-CoA + Orthophosphate <=> CoA + Acetyl phosphate (R00230, EC 2.3.1.8). Catalysed by phosphate acetyltransferase: SAMN05444156_1051.
Step 2: Acetyl phosphate <=> Acetate. ATP + Acetate <=> ADP + Acetyl phosphate (R00315, EC 2.7.2.1). Catalysed by acetate kinase: SAMN05444156_2512.

## Reaction sequence 3
Step 1: Phosphoenolpyruvate + CO2 <=> Oxaloacetate. Orthophosphate + Oxaloacetate <=> H2O + Phosphoenolpyruvate + CO2 (R00345, EC 4.1.1.31). Catalysed by phosphoenolpyruvate carboxylase: SAMN05444156_1441.
Step 2: Oxaloacetate <=> (S)-Malate. (S)-Malate + NAD+ <=> Oxaloacetate + NADH + H+ (R00342, EC 1.1.1.37). Catalysed by malate dehydrogenase: SAMN05444156_1398.

## Reaction sequence 4 (genes listed for only part of it)
Step 1: CO2 + D-Ribulose 1,5-bisphosphate <=> 3-Phospho-D-glycerate. Reaction R00024. No gene is listed for this step.
Step 2: 3-Phospho-D-glycerate <=> 3-Phospho-D-glyceroyl phosphate. ATP + 3-Phospho-D-glycerate <=> ADP + 3-Phospho-D-glyceroyl phosphate (R01512, EC 2.7.2.3). Catalysed by phosphoglycerate kinase: SAMN05444156_2656.
Step 3: 3-Phospho-D-glyceroyl phosphate <=> D-Glyceraldehyde 3-phosphate. D-Glyceraldehyde 3-phosphate + Orthophosphate + NAD+ <=> 3-Phospho-D-glyceroyl phosphate + NADH + H+ (R01061, EC 1.2.1.12). Catalysed by glyceraldehyde 3-phosphate dehydrogenase (phosphorylating): SAMN05444156_2657.
Step 4: D-Glyceraldehyde 3-phosphate <=> Glycerone phosphate (R01015, EC 5.3.1.1). Catalysed by triosephosphate isomerase (TIM): SAMN05444156_2655.
Step 5: D-Glyceraldehyde 3-phosphate + Glycerone phosphate <=> D-Fructose 1,6-bisphosphate. D-Fructose 1,6-bisphosphate <=> Glycerone phosphate + D-Glyceraldehyde 3-phosphate (R01068, EC 4.1.2.13). Catalysed by fructose-bisphosphate aldolase, class I: SAMN05444156_2498; fructose-bisphosphate aldolase, class II: SAMN05444156_1475.
Step 6: D-Fructose 1,6-bisphosphate <=> D-Fructose 6-phosphate. D-Fructose 1,6-bisphosphate + H2O <=> D-Fructose 6-phosphate + Orthophosphate (R00762, EC 3.1.3.11). Catalysed by fructose-1,6-bisphosphatase II: SAMN05444156_0592.
Step 7: D-Fructose 6-phosphate + D-Glyceraldehyde 3-phosphate <=> D-Erythrose 4-phosphate + D-Xylulose 5-phosphate. Reaction R01067 (SAMN05444156_0662), as in step 8 of reaction sequence 1.
Step 8: D-Erythrose 4-phosphate + Glycerone phosphate <=> Sedoheptulose 1,7-bisphosphate. Sedoheptulose 1,7-bisphosphate <=> Glycerone phosphate + D-Erythrose 4-phosphate (R01829, EC 4.1.2.13). Catalysed by fructose-bisphosphate aldolase, class I: SAMN05444156_2498; fructose-bisphosphate aldolase, class II: SAMN05444156_1475.
Step 9: From the product of step 7: D-Erythrose 4-phosphate + D-Fructose 6-phosphate <=> Sedoheptulose 7-phosphate + D-Glyceraldehyde 3-phosphate. Reaction R08575 (SAMN05444156_2582), as in step 7 of reaction sequence 1.
Step 10: From the product of step 8: Sedoheptulose 1,7-bisphosphate <=> Sedoheptulose 7-phosphate. Reaction R01845. No gene is listed for this step.
Step 11: Sedoheptulose 7-phosphate + D-Glyceraldehyde 3-phosphate <=> D-Ribose 5-phosphate + D-Xylulose 5-phosphate. Reaction R01641 (SAMN05444156_0662), as in step 6 of reaction sequence 1.
Step 12: D-Ribose 5-phosphate <=> D-Ribulose 5-phosphate. Reaction R01056 (SAMN05444156_2492, SAMN05444156_2958), as in step 5 of reaction sequence 1.
Step 13: From the product of step 11: D-Xylulose 5-phosphate <=> D-Ribulose 5-phosphate. Reaction R01529 (SAMN05444156_2982), as in step 4 of reaction sequence 1.
Step 14: D-Ribulose 5-phosphate <=> D-Ribulose 1,5-bisphosphate. Reaction R01523. No gene is listed for this step.

## Reaction sequence 5 (genes listed for only part of it)
Step 1: Acetyl-CoA <=> Pyruvate. Reaction R01196 or R10866. No gene is listed for this step.
Step 2: Pyruvate <=> Phosphoenolpyruvate. Reaction R00199 or R00206. No gene is listed for this step.
Step 3: Phosphoenolpyruvate <=> Oxaloacetate. Reaction R00345 (SAMN05444156_1441), as in step 1 of reaction sequence 3.
Step 4: Oxaloacetate <=> (S)-Malate. Reaction R00342 (SAMN05444156_1398), as in step 2 of reaction sequence 3.
Step 5: (S)-Malate <=> Fumarate. (S)-Malate <=> Fumarate + H2O (R01082, EC 4.2.1.2). Catalysed by fumarate hydratase subunit alpha: SAMN05444156_1146; fumarate hydratase subunit beta: SAMN05444156_1145.
Step 6: Fumarate <=> Succinate. Quinone + Succinate <=> Hydroquinone + Fumarate (R02164, EC 1.3.5.1). Catalysed by succinate dehydrogenase flavoprotein subunit: SAMN05444156_3172; succinate dehydrogenase iron-sulfur subunit: SAMN05444156_3173; succinate dehydrogenase cytochrome b subunit: SAMN05444156_3171.
Step 7: Succinate <=> Succinyl-CoA. ATP + Succinate + CoA <=> ADP + Orthophosphate + Succinyl-CoA (R00405, EC 6.2.1.5). Catalysed by succinyl-CoA synthetase alpha subunit: SAMN05444156_2029; succinyl-CoA synthetase beta subunit: SAMN05444156_2028.
Step 8: Succinyl-CoA <=> 2-Oxoglutarate. Reaction R01197. No gene is listed for this step.
Step 9: 2-Oxoglutarate <=> Isocitrate. Isocitrate + NADP+ <=> 2-Oxoglutarate + CO2 + NADPH + H+ (R00267, EC 1.1.1.42). Catalysed by isocitrate dehydrogenase: SAMN05444156_2010.
Step 10: Isocitrate <=> cis-Aconitate. Isocitrate <=> cis-Aconitate + H2O (R01900, EC 4.2.1.3). Catalysed by aconitate hydratase: SAMN05444156_2336.
Step 11: cis-Aconitate <=> Citrate. Citrate <=> cis-Aconitate + H2O (R01325, EC 4.2.1.3). Catalysed by aconitate hydratase: SAMN05444156_2336.
Step 12: Citrate <=> (3S)-Citryl-CoA. Reaction R01322. No gene is listed for this step.
Step 13: (3S)-Citryl-CoA <=> Oxaloacetate + Acetyl-CoA. Reaction R00354. No gene is listed for this step.

## Reaction sequence 6 (genes listed for only part of it)
Step 1: Oxaloacetate + Propanoyl-CoA <=> 2-Methylcitrate. 2-Methylcitrate + CoA <=> Propanoyl-CoA + Oxaloacetate + H2O (R00931, EC 2.3.3.5). Catalysed by 2-methylcitrate synthase: SAMN05444156_2030.
Step 2: 2-Methylcitrate <=> 2-Methyl-trans-aconitate. Reaction R11263. No gene is listed for this step.
Step 3: 2-Methyl-trans-aconitate <=> (Z)-But-2-ene-1,2,3-tricarboxylate. Reaction R11264. No gene is listed for this step.
Step 4: (Z)-But-2-ene-1,2,3-tricarboxylate <=> (2S,3R)-3-Hydroxybutane-1,2,3-tricarboxylate. (2S,3R)-3-Hydroxybutane-1,2,3-tricarboxylate <=> (Z)-But-2-ene-1,2,3-tricarboxylate + H2O (R04425, EC 4.2.1.99). Catalysed by aconitate hydratase A / 2-methylisocitrate dehydratase: SAMN05444156_2336.
Step 5: (2S,3R)-3-Hydroxybutane-1,2,3-tricarboxylate <=> Succinate. Reaction R00409. No gene is listed for this step.
Step 6: Succinate <=> Fumarate. Reaction R02164 (SAMN05444156_3172, SAMN05444156_3173, SAMN05444156_3171), as in step 6 of reaction sequence 5.
Step 7: Fumarate <=> (S)-Malate. Reaction R01082 (SAMN05444156_1146, SAMN05444156_1145), as in step 5 of reaction sequence 5.
Step 8: (S)-Malate <=> Oxaloacetate. Reaction R00342 (SAMN05444156_1398), as in step 2 of reaction sequence 3. Alternatively: (S)-Malate + Quinone <=> Oxaloacetate + Hydroquinone (R00361, EC 1.1.5.4). Catalysed by malate dehydrogenase (quinone): SAMN05444156_0254.

## Reaction sequence 7
Step 1: Sulfate <=> Adenylyl sulfate. ATP + Sulfate <=> Diphosphate + Adenylyl sulfate (R00529, EC 2.7.7.4). Catalysed by bifunctional enzyme CysN/CysC: SAMN05444156_1914; sulfate adenylyltransferase subunit 2: SAMN05444156_1913.
Step 2: Adenylyl sulfate <=> 3'-Phosphoadenylyl sulfate. ATP + Adenylyl sulfate <=> ADP + 3'-Phosphoadenylyl sulfate (R00509, EC 2.7.1.25). Catalysed by bifunctional enzyme CysN/CysC: SAMN05444156_1914.
Step 3: 3'-Phosphoadenylyl sulfate <=> Sulfite. Thioredoxin + 3'-Phosphoadenylyl sulfate <=> Thioredoxin disulfide + Sulfite + Adenosine 3',5'-bisphosphate (R02021, EC 1.8.4.8). Catalysed by phosphoadenosine phosphosulfate reductase: SAMN05444156_1912.
Step 4: Sulfite <=> Hydrogen sulfide. Hydrogen sulfide + 3 NADP+ + 3 H2O <=> Sulfite + 3 NADPH + 3 H+ (R00858, EC 1.8.1.2). Catalysed by sulfite reductase (NADPH) flavoprotein alpha-component: SAMN05444156_1032, SAMN05444156_1849.

## Reaction sequence 8 (genes listed for only part of it)
Step 1: D-Gluconic acid <=> 2-Dehydro-3-deoxy-D-gluconate. Reaction R01538. No gene is listed for this step.
Step 2: 2-Dehydro-3-deoxy-D-gluconate <=> 2-Dehydro-3-deoxy-6-phospho-D-gluconate. ATP + 2-Dehydro-3-deoxy-D-gluconate <=> ADP + 2-Dehydro-3-deoxy-6-phospho-D-gluconate (R01541, EC 2.7.1.45). Catalysed by 2-dehydro-3-deoxygluconokinase: SAMN05444156_0096.
Step 3: 2-Dehydro-3-deoxy-6-phospho-D-gluconate <=> D-Glyceraldehyde 3-phosphate + Pyruvate (R05605, EC 4.1.2.14). Catalysed by 2-dehydro-3-deoxyphosphogluconate aldolase / (4S)-4-hydroxy-2-oxoglutarate aldolase: SAMN05444156_0095, SAMN05444156_1275.
Step 4: D-Glyceraldehyde 3-phosphate <=> 3-Phospho-D-glyceroyl phosphate. Reaction R01061 (SAMN05444156_2657), as in step 3 of reaction sequence 4.
Step 5: 3-Phospho-D-glyceroyl phosphate <=> 3-Phospho-D-glycerate. Reaction R01512 (SAMN05444156_2656), as in step 2 of reaction sequence 4.

## Further reactions
  Acetyl-CoA <=> Malonyl-CoA. ATP + Acetyl-CoA + HCO3- <=> ADP + Orthophosphate + Malonyl-CoA (R00742, EC 6.4.1.2). Catalysed by acetyl-CoA carboxylase, biotin carboxylase subunit: SAMN05444156_2415; acetyl-CoA carboxylase carboxyl transferase subunit alpha: SAMN05444156_3164; acetyl-CoA carboxylase carboxyl transferase subunit beta: SAMN05444156_3167; acetyl-CoA carboxylase biotin carboxyl carrier protein: SAMN05444156_2414.
  Acetoacetyl-CoA <=> Acetyl-CoA. 2 Acetyl-CoA <=> CoA + Acetoacetyl-CoA (R00238, EC 2.3.1.9). Catalysed by acetyl-CoA C-acetyltransferase: SAMN05444156_3130.
  Oxaloacetate + Acetyl-CoA <=> Citrate. Citrate + CoA <=> Acetyl-CoA + H2O + Oxaloacetate (R00351, EC 2.3.3.1, 2.3.3.5). Catalysed by citrate synthase: SAMN05444156_2030.
  Isocitrate <=> Oxalosuccinate. Isocitrate + NADP+ <=> Oxalosuccinate + NADPH + H+ (R01899, EC 1.1.1.42). Catalysed by isocitrate dehydrogenase: SAMN05444156_2010.
  Oxalosuccinate <=> 2-Oxoglutarate. Oxalosuccinate <=> 2-Oxoglutarate + CO2 (R00268, EC 1.1.1.42). Catalysed by isocitrate dehydrogenase: SAMN05444156_2010.
  2-Oxoglutarate <=> L-Glutamate. L-Glutamate + NADP+ + H2O <=> 2-Oxoglutarate + Ammonia + NADPH + H+ (R00248, EC 1.4.1.3). Catalysed by glutamate dehydrogenase (NAD(P)+): SAMN05444156_0263.
  5-Aminopentanoate <=> 5-Oxopentanoate. 5-Aminopentanoate + 2-Oxoglutarate <=> 5-Oxopentanoate + L-Glutamate (R02274, EC 2.6.1.48). Catalysed by 4-aminobutyrate aminotransferase / (S)-3-amino-2-methylpropionate transaminase / 5-aminovalerate transaminase: SAMN05444156_1317.
  (S)-2-Hydroxyglutarate <=> 2-Oxoglutarate. (S)-2-Hydroxyglutarate + Quinone <=> 2-Oxoglutarate + Hydroquinone (R12217, EC 1.1.5.13). Catalysed by (S)-2-hydroxyglutarate dehydrogenase: SAMN05444156_2648.
  Glycine <=> L-Serine. 5,10-Methylenetetrahydrofolate + Glycine + H2O <=> Tetrahydrofolate + L-Serine (R00945, EC 2.1.2.1). Catalysed by glycine hydroxymethyltransferase: SAMN05444156_1647.
  Hydroxypyruvate <=> D-Glycerate. D-Glycerate + NAD+ <=> Hydroxypyruvate + NADH + H+ (R01388, EC 1.1.1.81). Catalysed by glyoxylate/hydroxypyruvate/2-ketogluconate reductase: SAMN05444156_1562.
  D-Glycerate <=> 2-Phospho-D-glycerate. D-Glycerate + ATP <=> 2-Phospho-D-glycerate + ADP (R08572, EC 2.7.1.165). Catalysed by glycerate 2-kinase: SAMN05444156_0324.
  2-Phospho-D-glycerate <=> Phosphoenolpyruvate. 2-Phospho-D-glycerate <=> Phosphoenolpyruvate + H2O (R00658, EC 4.2.1.11). Catalysed by enolase 1/2/3: SAMN05444156_2533.
  Acetate <=> Acetyl-CoA. ATP + Acetate + CoA <=> AMP + Diphosphate + Acetyl-CoA (R00235, EC 6.2.1.1). Catalysed by acetyl-CoA synthetase: SAMN05444156_0527.
  10-Formyltetrahydrofolate <=> 5,10-Methenyltetrahydrofolate. 5,10-Methenyltetrahydrofolate + H2O <=> 10-Formyltetrahydrofolate + H+ (R01655, EC 3.5.4.9). Catalysed by methylenetetrahydrofolate dehydrogenase (NADP+) / methenyltetrahydrofolate cyclohydrolase: SAMN05444156_1828.
  5,10-Methenyltetrahydrofolate <=> 5,10-Methylenetetrahydrofolate. 5,10-Methylenetetrahydrofolate + NADP+ <=> 5,10-Methenyltetrahydrofolate + NADPH (R01220, EC 1.5.1.5). Catalysed by methylenetetrahydrofolate dehydrogenase (NADP+) / methenyltetrahydrofolate cyclohydrolase: SAMN05444156_1828.
  5,10-Methylenetetrahydrofolate <=> 5-Methyltetrahydrofolate. 5-Methyltetrahydrofolate + NAD+ <=> 5,10-Methylenetetrahydrofolate + NADH + H+ (R07168, EC 1.5.1.54). Catalysed by methionine synthase / methylenetetrahydrofolate reductase (NADH): SAMN05444156_1094.
  (2R)-O-Phospho-3-sulfolactate <=> (2R)-3-Sulfolactate. (2R)-O-Phospho-3-sulfolactate + H2O <=> (2R)-3-Sulfolactate + Orthophosphate (R05789, EC 3.1.3.71). Catalysed by 2-phosphosulfolactate phosphatase: SAMN05444156_1141.
  (2R)-3-Sulfolactate <=> 3-Sulfopyruvate. (2R)-3-Sulfolactate + NAD+ <=> 3-Sulfopyruvate + NADH + H+ (R07136, EC 1.1.1.37). Catalysed by malate dehydrogenase: SAMN05444156_1398.
  L-Aspartate <=> 4-Phospho-L-aspartate. ATP + L-Aspartate <=> ADP + 4-Phospho-L-aspartate (R00480, EC 2.7.2.4). Catalysed by aspartate kinase: SAMN05444156_1590.
  4-Phospho-L-aspartate <=> L-Aspartate 4-semialdehyde. L-Aspartate 4-semialdehyde + Orthophosphate + NADP+ <=> 4-Phospho-L-aspartate + NADPH + H+ (R02291, EC 1.2.1.11). Catalysed by aspartate-semialdehyde dehydrogenase: SAMN05444156_2580.
  D-Galacturonate <=> D-Tagaturonate (R01983, EC 5.3.1.12). Catalysed by glucuronate isomerase: SAMN05444156_0409.
  D-Fructose 6-phosphate <=> D-Fructose 1,6-bisphosphate. ATP + D-Fructose 6-phosphate <=> ADP + D-Fructose 1,6-bisphosphate (R00756, EC 2.7.1.11). Catalysed by 6-phosphofructokinase 1: SAMN05444156_0230; ATP-dependent phosphofructokinase / diphosphate-dependent phosphofructokinase: SAMN05444156_2578.
  Nitrite <=> Ammonia. Ammonia + 2 H2O + 6 Oxidized ferredoxin <=> Nitrite + 6 Reduced ferredoxin + 6 H+ (R00790, EC 1.7.7.1). Catalysed by ferredoxin-nitrite reductase: SAMN05444156_0090, SAMN05444156_1033.
  Glycolate <=> Glyoxylate. Glycolate + NADP+ <=> Glyoxylate + NADPH + H+ (R00465, EC 1.1.1.79). Catalysed by glyoxylate/hydroxypyruvate/2-ketogluconate reductase: SAMN05444156_1562.
  Glycolate <=> Glyoxylate. Glycolate + Oxygen <=> Glyoxylate + Hydrogen peroxide (R00475, EC 1.1.3.15). Catalysed by glycolate dehydrogenase FAD-linked subunit: SAMN05444156_0774, SAMN05444156_1834; glycolate dehydrogenase iron-sulfur subunit: SAMN05444156_0775.
  Glycolate <=> Glyoxylate. Glycolate + Acceptor <=> Glyoxylate + Reduced acceptor (R00476, EC 1.1.99.14). Catalysed by glycolate dehydrogenase FAD-linked subunit: SAMN05444156_0774, SAMN05444156_1834; glycolate dehydrogenase iron-sulfur subunit: SAMN05444156_0775.
  Pyruvate <=> Phosphoenolpyruvate. ATP + Pyruvate <=> ADP + Phosphoenolpyruvate (R00200, EC 2.7.1.40). Catalysed by pyruvate kinase: SAMN05444156_0403, SAMN05444156_1800.
  Pyruvate <=> Acetyl-CoA. Pyruvate + CoA + NAD+ <=> Acetyl-CoA + CO2 + NADH + H+ (R00209, EC 1.2.1.104). Catalysed by pyruvate dehydrogenase E1 component subunit alpha: SAMN05444156_1316; pyruvate dehydrogenase E1 component subunit beta: SAMN05444156_1315; dihydrolipoyl dehydrogenase: SAMN05444156_0683, SAMN05444156_1601; pyruvate dehydrogenase E2 component (dihydrolipoyllysine-residue acetyltransferase): SAMN05444156_1314.
  Oxaloacetate <=> Phosphoenolpyruvate. GTP + Oxaloacetate <=> GDP + Phosphoenolpyruvate + CO2 (R00431, EC 4.1.1.32). Catalysed by phosphoenolpyruvate carboxykinase (GTP): SAMN05444156_1379, SAMN05444156_2422.
  Oxaloacetate <=> Phosphoenolpyruvate. ITP + Oxaloacetate <=> IDP + Phosphoenolpyruvate + CO2 (R00726, EC 4.1.1.32). Catalysed by phosphoenolpyruvate carboxykinase (GTP): SAMN05444156_1379, SAMN05444156_2422.
  L-Glutamate <=> L-Glutamine. 2 L-Glutamate + 2 Oxidized ferredoxin <=> L-Glutamine + 2-Oxoglutarate + 2 Reduced ferredoxin + 2 H+ (R00021, EC 1.4.7.1). Catalysed by glutamate synthase (ferredoxin): SAMN05444156_1493.
  L-Glutamate <=> 2-Oxoglutarate. L-Glutamate + NAD+ + H2O <=> 2-Oxoglutarate + Ammonia + NADH + H+ (R00243, EC 1.4.1.3). Catalysed by glutamate dehydrogenase (NAD(P)+): SAMN05444156_0263.
  2-Oxoglutarate <=> Succinyl-CoA. 2-Oxoglutarate + CoA + NAD+ <=> Succinyl-CoA + CO2 + NADH + H+ (R08549, EC 1.2.1.105). Catalysed by 2-oxoglutarate dehydrogenase E1 component: SAMN05444156_1598; dihydrolipoyl dehydrogenase: SAMN05444156_0683, SAMN05444156_1601; 2-oxoglutarate dehydrogenase E2 component (dihydrolipoamide succinyltransferase): SAMN05444156_1599.

Name of this pathway: Microbial metabolism in diverse environments - Verrucomicrobium sp. GAS474
KEGG pathway veg01120
Class: Pathway map
